NP_bin_45_pep (JianfengLiu1/Biohydrogen_GEMs_iMeta): Murein Recycling
Organism: an organism or community that the file does not name
15 reactions and 2 genes.
The model file names no subsystems; reactions are grouped by the subsystem or pathway that their identifiers have in BiGG, VMH, KEGG or MetaCyc, so a group may be only a fragment of its pathway.

1. Murein D,D-endopeptidase (murein3px4p) (periplasm) (MDDEP2pp)
   H2O + Two disacharide linked murein units, tripeptide crosslinked tetrapeptide (A2pm->D-ala) (middle of chain) → Two linked disacharide tetrapeptide and tripeptide murein units (uncrosslinked, middle of chain)  (periplasm)

2. Murein lytic transglycosylase (murein4p3p) (periplasm) (MLTGY2pp)
   Two linked disacharide tetrapeptide and tripeptide murein units (uncrosslinked, middle of chain) → N-Acetyl-D-glucosamine(anhydrous)N-Acetylmuramyl-tripeptide + N-Acetyl-D-glucosamine(anhydrous)N-Acetylmuramyl-tetrapeptide  (periplasm)

3. GlcNAc-anhMurNAc tripeptide transport in via proton symport (periplasm) (AGM3Pt2pp)
   N-Acetyl-D-glucosamine(anhydrous)N-Acetylmuramyl-tripeptide [periplasm] + H+ [periplasm] → N-Acetyl-D-glucosamine(anhydrous)N-Acetylmuramyl-tripeptide [cytosol] + H+ [cytosol]

4. N-Acetyl-D-glucosamine(anhydrous)N-Acetylmuramyl-tripeptide beta -1,4-N-acetylglucosaminidase (AGM3PH)
   N-Acetyl-D-glucosamine(anhydrous)N-Acetylmuramyl-tripeptide + H2O → N-Acetyl-D-glucosamine + 1,6-anhydrous-N-Acetylmuramyl-tripeptide  (cytosol)
   Genes: NP_bin_45_GM001063

5. N-acetylglucosamine kinase (ACGAMK), EC 2.7.1.59
   N-Acetyl-D-glucosamine + ATP → N-Acetyl-D-glucosamine 6-phosphate + ADP + H+  (cytosol)

6. Anhydrous-N-Acetylmuramyl-tripeptide amidase (AM3PA)
   1,6-anhydrous-N-Acetylmuramyl-tripeptide + H2O → L-alanine-D-glutamate-meso-2,6-diaminoheptanedioate + 1,6-anhydrous-N-Acetylmuramate  (cytosol)

7. L-alanyl-gamma-D-glutamyl-meso-diaminopimelate hydrolase (LADGMDH)
   L-alanine-D-glutamate-meso-2,6-diaminoheptanedioate + H2O → Meso-2,6-Diaminoheptanedioate + L-alanine-D-glutamate  (cytosol)

8. L-alanyl-gamma-glutamate epimerase (ALAGLUE), EC 5.1.1.20
   L-alanine-D-glutamate ⇌ L-alanine-L-glutamate  (cytosol)

9. L-alanyl-gamma-L-glutamate peptidase (LALGP), EC 3.4.13.18
   L-alanine-L-glutamate + H2O → L-Alanine + L-Glutamate  (cytosol)
   Genes: NP_bin_45_GM001768

10. 1,6-anhydrous-N-Acetylmuramate kinase (ANHMK)
   1,6-anhydrous-N-Acetylmuramate + ATP + H2O → N-acetylmuramate 6-phosphate + ADP + H+  (cytosol)

11. GlcNAc-anhMurNAc tetrapeptide transport in via proton symport (periplasm) (AGM4Pt2pp)
   N-Acetyl-D-glucosamine(anhydrous)N-Acetylmuramyl-tetrapeptide [periplasm] + H+ [periplasm] → N-Acetyl-D-glucosamine(anhydrous)N-Acetylmuramyl-tetrapeptide [cytosol] + H+ [cytosol]

12. N-Acetyl-D-glucosamine(anhydrous)N-Acetylmuramyl-tetrapeptide amidase (AGM4PA)
   N-Acetyl-D-glucosamine(anhydrous)N-Acetylmuramyl-tetrapeptide + H2O → L-alanine-D-glutamate-meso-2,6-diaminoheptanedioate-D-alanine + N-Acetyl-D-glucosamine(anhydrous)N-Acetylmuramic acid  (cytosol)

13. UDP-N-acetylmuramate:L-alanyl-gamma-D-glutamyl-meso-diaminopimelate-D-alanine ligase (UM4PL)
   L-alanine-D-glutamate-meso-2,6-diaminoheptanedioate-D-alanine + ATP + UDP-N-acetylmuramate → ADP + H+ + Phosphate + UDP-N-acetylmuramoyl-L-alanyl-D-gamma-glutamyl-meso-2,6-diaminopimelate-D-alanine  (cytosol)

14. UDP-N-acetylmuramoyl-L-alanyl-D-gamma-glutamyl-meso-2,6-diaminopimelate-D-alanine L,D-carboxypeptidase (UM4PCP)
   H2O + UDP-N-acetylmuramoyl-L-alanyl-D-gamma-glutamyl-meso-2,6-diaminopimelate-D-alanine → D-Alanine + UDP-N-acetylmuramoyl-L-alanyl-D-gamma-glutamyl-meso-2,6-diaminopimelate  (cytosol)

15. N-Acetyl-D-glucosamine(anhydrous)N-Acetylmuramyl beta -1,4-N-acetylglucosaminidase (AGMH)
   N-Acetyl-D-glucosamine(anhydrous)N-Acetylmuramic acid + H2O → N-Acetyl-D-glucosamine + 1,6-anhydrous-N-Acetylmuramate  (cytosol)
   Genes: NP_bin_45_GM001063